One subsystem of SRR9275469.asm1 (Gibbons-Lab/2021_microbiome_course_data), a genome-scale metabolic model of an organism or community that the file does not name: 9 reactions and 12 genes.
The model file names no subsystems; reactions are grouped by the subsystem or pathway that their identifiers have in BiGG, VMH, KEGG or MetaCyc, so a group may be only a fragment of its pathway.

reaction | equation | compartment | EC | gene rule | PMID
Alanine racemase | L-Alanine <=> D-Alanine | cytosol | 5.1.1.1 | k141_103_8 or k141_55_116 | -
L-alanine transaminase | 2-Oxoglutarate + L-Alanine <=> L-Glutamate + Pyruvate | cytosol | 2.6.1.2 | k141_48_47 or k141_50_12 | -
Aspartate transaminase | 2-Oxoglutarate + L-Aspartate <=> L-Glutamate + Oxaloacetate | cytosol | 2.6.1.1 | k141_104_171 or k141_48_47 or k141_50_12 or k141_55_178 | -
E L-alanine-alpha-keto acid aminotransferase | L-Alanine + Oxaloacetate <=> L-Aspartate + Pyruvate | cytosol | 2.6.1.12 | k141_40_66 | -
Asparagine synthase (glutamine-hydrolysing) | L-Aspartate + ATP + L-Glutamine + H2O => AMP + L-Asparagine + L-Glutamate + H+ + Diphosphate | cytosol | 6.3.5.4 | k141_117_3 or k141_65_46 | -
L-asparaginase | L-Asparagine + H2O => L-Aspartate + Ammonium | cytosol | 3.5.1.1, 3.5.1.38, 3.5.5.4 | k141_48_123 or k141_65_46 | -
Asparagine synthetase | L-Aspartate + ATP + Ammonium => AMP + L-Asparagine + H+ + Diphosphate | cytosol | 6.3.1.1, 6.3.5.4 | k141_117_3 or k141_143_194 | -
L-aspartate oxidase | L-Aspartate + H2O + O2 => Hydrogen peroxide + Ammonium + Oxaloacetate | cytosol | 1.4.3.16, 1.4.3.2 | k141_88_2 | -
L-asparaginase | L-Asparagine + H2O => L-Aspartate + Ammonium | periplasm | 3.5.1.1, 3.5.1.38, 3.5.5.4 | k141_48_123 | -

Genes: k141_103_8, k141_55_116, k141_48_47, k141_50_12, k141_48_123, k141_65_46, k141_117_3, k141_143_194, k141_88_2, k141_104_171, k141_55_178, k141_40_66

Subsystem: Alanine and Aspartate Metabolism